Organism: Homo sapiens
Category: Metabolite Pathway / Metabolic

## Steps
1. NADH + Dihydroxyacetone phosphate + Hydrogen Ion => NAD + Glycerol 3-phosphate; catalysed by Glycerol-3-phosphate dehydrogenase [NAD(+)], cytoplasmic (GPD1)
2. Anteisopentacosanoyl-CoA + Glycerol 3-phosphate => Coenzyme A + LPA(a-25:0/0:0); catalysed by Glycerol-3-phosphate acyltransferase 1, mitochondrial (GPAM)
3. LPA(a-25:0/0:0) + Isoheptadecanoyl-CoA => Coenzyme A + PA(a-25:0/i-17:0); catalysed by 1-acyl-sn-glycerol-3-phosphate acyltransferase alpha (AGPAT1)
4. Water + PA(a-25:0/i-17:0) => Phosphate + DG(a-25:0/i-17:0/0:0); catalysed by Phosphatidate phosphatase LPIN1 (LPIN1)
5. Isoheneicosanoyl-CoA + DG(a-25:0/i-17:0/0:0) => Coenzyme A + TG(a-25:0/i-17:0/i-21:0); catalysed by Diacylglycerol O-acyltransferase 1 (DGAT1)

## Linked pathways
Glycolysis via Dihydroxyacetone phosphate

## Proteins
Glycerol-3-phosphate acyltransferase 1, mitochondrial (GPAM, Q9HCL2); Glycerol-3-phosphate dehydrogenase [NAD(+)], cytoplasmic (GPD1, P21695); 1-acyl-sn-glycerol-3-phosphate acyltransferase alpha (AGPAT1, Q99943); Diacylglycerol O-acyltransferase 1 (DGAT1, O75907); Phosphatidate phosphatase LPIN1 (LPIN1, Q14693)

## Metabolites
Anteisopentacosanoyl-CoA; Coenzyme A; DG(a-25:0/i-17:0/0:0); Dihydroxyacetone phosphate; Glycerol 3-phosphate; Hydrogen Ion; Isoheneicosanoyl-CoA; Isoheptadecanoyl-CoA; LPA(a-25:0/0:0); NAD; NADH; PA(a-25:0/i-17:0); Phosphate; TG(a-25:0/i-17:0/i-21:0); Water

## Summary
A triglyceride (TG, triacylglycerol, TAG, or triacylglyceride) is an ester derived from glycerol and three fatty acids. Triglycerides are the main constituents of body fat in humans and other animals, as well as vegetable fat. They are also present in the blood to enable the bidirectional transference of adipose fat and blood glucose from the liver, and are a major component of human skin oils. (Wikipedia) De novo biosynthesis of triglycerides is also known as the phosphatidic acid pathway, and it is mainly associated with the liver and adipose tissue. All membrane-localized enzymes are coloured dark green in the image. First, dihydroxyacetone phosphate (or glycerone phosphate) from glycolysis is used by the cytosolic enzyme glycerol-3-phosphate dehydrogenase [NAD(+)] to synthesize sn-glycerol 3-phosphate. Second, the mitochondrial outer membrane enzyme glycerol-3-phosphate acyltransferase esterifies an acyl-group to the sn-1 position of sn-glycerol 3-phosphate to form 1-acyl-sn-glycerol 3-phosphate (lysophosphatidic acid or LPA). The next three steps are localized to the endoplasmic reticulum membrane. The enzyme 1-acyl-sn-glycerol-3-phosphate acyltransferase converts LPA into phosphatidic acid (1,2-diacyl-sn-glycerol 3-phosphate) by esterifying an acyl-group to the sn-2 position of the glycerol backbone. Next, magnesium-dependent phosphatidate phosphatase catalyzes the conversion of phosphatidic acid into diacylglycerol. Last, the enzyme diacylglycerol O-acyltransferase synthesizes triacylglycerol from diacylglycerol and a fatty acyl-CoA.

## References
PMID 18238778, PMID 21873652, PMID 16214399, PMID 8944226, PMID 24549054, PMID 7772607, PMID 14702039, PMID 17974005

Pathway: De Novo Triacylglycerol Biosynthesis TG(a-25:0/i-17:0/i-21:0) (SMP0039429, PW040333)